Alanine and Aspartate Metabolism in an organism or community that the file does not name
Subsystem of iECS88_1305 (pascalaldo/bigg_models_data), a genome-scale metabolic model of an organism or community that the file does not name. It holds 10 reactions and 13 genes.

1. alanine racemase (ALAR), EC 5.1.1.1
   L-Alanine <-> D-Alanine  (cytosol)
   Genes: ECS88_1253 or ECS88_4530

2. D-Amino acid dehydrogenase (DAAD), EC 1.4.99.1
   FAD + D-Alanine + H2O -> FADH2 + Pyruvate + Ammonium  (cytosol)
   Genes: ECS88_1252

3. L-alanine transaminase (ALATA_L), EC 2.6.1.2
   L-Alanine + 2-Oxoglutarate <-> Pyruvate + L-Glutamate  (cytosol)
   Genes: ECS88_2437 or ECS88_2574

4. aspartate transaminase (ASPTA), EC 2.6.1.1
   L-Aspartate + 2-Oxoglutarate <-> Oxaloacetate + L-Glutamate  (cytosol)
   Genes: ECS88_0956

5. L-asparaginase (ASNNpp), EC 3.5.1.1, 3.5.1.38, 3.5.5.4
   H2O + L-Asparagine -> Ammonium + L-Aspartate  (periplasm)
   Genes: ECS88_3239

6. Valine pyruvate aminotransferase (VPAMT)
   3-Methyl-2-oxobutanoate + L-Alanine -> Pyruvate + L-Valine  (cytosol)
   Genes: ECS88_3991

7. L-asparaginase (ASNN), EC 3.5.1.1, 3.5.1.38, 3.5.5.4
   L-Asparagine + H2O -> L-Aspartate + Ammonium  (cytosol)
   Genes: ECS88_1819 or ECS88_0845

8. asparagine synthase (glutamine-hydrolysing) (ASNS1), EC 6.3.5.4
   L-Aspartate + ATP + L-Glutamine + H2O -> AMP + Diphosphate + L-Asparagine + H+ + L-Glutamate  (cytosol)
   Genes: ECS88_0699

9. asparagine synthetase (ASNS2), EC 6.3.1.1, 6.3.5.4
   L-Aspartate + ATP + Ammonium -> AMP + Diphosphate + L-Asparagine + H+  (cytosol)
   Genes: ECS88_4166

10. L-aspartase (ASPT), EC 4.3.1.1
   L-Aspartate -> Ammonium + Fumarate  (cytosol)
   Genes: ECS88_4725